De Novo Triacylglycerol Biosynthesis TG(i-21:0/i-17:0/i-17:0) (SMP0107750, PW108791)

Organism: Rattus norvegicus
Category: Metabolic

Summary:
A triglyceride (TG, triacylglycerol, TAG, or triacylglyceride) is an ester derived from glycerol and three fatty acids. Triglycerides are the main constituents of body fat in humans and other animals, as well as vegetable fat. They are also present in the blood to enable the bidirectional transference of adipose fat and blood glucose from the liver, and are a major component of human skin oils (Wikipedia). De novo biosynthesis of triglycerides is also known as the phosphatidic acid pathway, and it is mainly associated with the liver and adipose tissue. All membrane-localized enzymes are coloured dark green in the image. First, dihydroxyacetone phosphate (or glycerone phosphate) from glycolysis is used by the cytosolic enzyme glycerol-3-phosphate dehydrogenase [NAD(+)] to synthesize sn-glycerol 3-phosphate. Second, the mitochondrial outer membrane enzyme glycerol-3-phosphate acyltransferase esterifies an acyl-group to the sn-1 position of sn-glycerol 3-phosphate to form 1-acyl-sn-glycerol 3-phosphate (lysophosphatidic acid or LPA). The next three steps are localized to the endoplasmic reticulum membrane. The enzyme 1-acyl-sn-glycerol-3-phosphate acyltransferase converts LPA into phosphatidic acid (1,2-diacyl-sn-glycerol 3-phosphate) by esterifying an acyl-group to the sn-2 position of the glycerol backbone. Next, magnesium-dependent phosphatidate phosphatase catalyzes the conversion of phosphatidic acid into diacylglycerol. Last, the enzyme diacylglycerol O-acyltransferase synthesizes triacylglycerol from diacylglycerol and a fatty acyl-CoA.

Reactions and transport:
1. NADH + Dihydroxyacetone phosphate + Hydrogen Ion => NAD + Glycerol 3-phosphate; catalyst: Glycerol-3-phosphate dehydrogenase [NAD(+)], cytoplasmic (Gpd1l)
2. Isoheneicosanoyl-CoA + Glycerol 3-phosphate => Coenzyme A + LPA(i-21:0/0:0); catalyst: Glycerol-3-phosphate acyltransferase 2, mitochondrial (Gpat2)
3. Transport: LPA(i-21:0/0:0) [Mitochondrial Outer Membrane] => LPA(i-21:0/0:0) [Endoplasmic Reticulum Membrane]
4. LPA(i-21:0/0:0) + Isoheptadecanoyl-CoA => Coenzyme A + PA(i-21:0/i-17:0); catalyst: 1-acylglycerol-3-phosphate O-acyltransferase 1
5. Water + PA(i-21:0/i-17:0) => DG(i-21:0/i-17:0/0:0) + Phosphate; catalyst: Lipin 2
6. DG(i-21:0/i-17:0/0:0) + Isoheptadecanoyl-CoA => Coenzyme A + TG(i-21:0/i-17:0/i-17:0); catalyst: Diacylglycerol O-acyltransferase (Dgat1)

Linked pathways:
Glycolysis via Dihydroxyacetone phosphate

Proteins:
Glycerol-3-phosphate dehydrogenase [NAD(+)] (Gpd1l, D3ZAP9); Glycerol-3-phosphate acyltransferase 2, mitochondrial (Gpat2, D3ZI76); 1-acylglycerol-3-phosphate O-acyltransferase 1; Lipin 2; Diacylglycerol O-acyltransferase 1 (Dgat1, Q9ERM3)

Metabolites:
Coenzyme A; DG(i-21:0/i-17:0/0:0); Dihydroxyacetone phosphate; Glycerol 3-phosphate; Hydrogen Ion; Isoheneicosanoyl-CoA; Isoheptadecanoyl-CoA; LPA(i-21:0/0:0); NAD; NADH; PA(i-21:0/i-17:0); Phosphate; TG(i-21:0/i-17:0/i-17:0); Water